Transport in an organism or community that the file does not name
Subsystem of SRR9222405.asm1 (Gibbons-Lab/2021_microbiome_course_data), a genome-scale metabolic model of an organism or community that the file does not name. It holds 143 reactions and 133 genes.
The model file names no subsystems; reactions are grouped by the subsystem or pathway that their identifiers have in BiGG, VMH, KEGG or MetaCyc, so a group may be only a fragment of its pathway.

- Guanosine 3 phosphate [extracellular space] <=> Guanosine 3 phosphate [cytosol]. 3GMP transport via diffusion (extracellular to cytoplasm), no gene assigned.
- 3 methylbutanoic acid [cytosol] + H+ [cytosol] <=> 3 methylbutanoic acid [extracellular space] + H+ [extracellular space]. 3 methylbutanoic acid transport H symport, no gene assigned.
- Trans 4 Hydroxy L proline [extracellular space] <=> Trans 4 Hydroxy L proline [cytosol]. Trans-4-Hydroxy-L-proline transport (transport mechanism unknown - evidence from biolog data), no gene assigned.
- 5-Methylthio-D-ribose [extracellular space] + H+ [extracellular space] => 5-Methylthio-D-ribose [cytosol] + H+ [cytosol]. 5 Methylthio D ribose transport inout via proton symport, no gene assigned.
- L Arabinitol [extracellular space] <=> L Arabinitol [cytosol]. L arabinitol transport via passive diffusion, no gene assigned.
- Adenosine [extracellular space] + H+ [extracellular space] => Adenosine [cytosol] + H+ [cytosol]. Adenosine transport in via proton symport, encoded by k141_422_13.
- L-Alanine [extracellular space] + ATP [cytosol] + H2O [cytosol] => ADP [cytosol] + L-Alanine [cytosol] + H+ [cytosol] + Phosphate [cytosol]. L-alanine transport via ABC system, encoded by k141_193_42 or k141_193_45 or k141_193_489 or k141_456_3.
- D-Allose [extracellular space] <=> D-Allose [cytosol]. D-Allose transport (transport mechanism unknown - evidence from biolog data), no gene assigned.
- L-Arabinose [extracellular space] + H+ [extracellular space] => L-Arabinose [cytosol] + H+ [cytosol]. L-arabinose transport via proton symport, encoded by k141_398_64 or k141_452_68.
- L-Asparagine [extracellular space] + H+ [extracellular space] => L-Asparagine [cytosol] + H+ [cytosol]. L asparagine reversible transport via proton symport, encoded by k141_193_477.
- L-Aspartate [extracellular space] + ATP [cytosol] + H2O [cytosol] => ADP [cytosol] + L-Aspartate [cytosol] + H+ [cytosol] + Phosphate [cytosol]. L-aspartate transport via ABC system (EC 3.6.3.21), encoded by k141_193_42 or k141_193_489 or k141_41_4 or k141_456_3.
- L-Aspartate [extracellular space] + H+ [extracellular space] => L-Aspartate [cytosol] + H+ [cytosol]. L aspartate reversible transport via proton symport, encoded by k141_193_477.
- R R 2 3 Butanediol [cytosol] <=> R R 2 3 Butanediol [extracellular space]. R R  butanediol transport, no gene assigned.
- ATP [cytosol] + Biotin [extracellular space] + H2O [cytosol] => ADP [cytosol] + Biotin [cytosol] + H+ [cytosol] + Phosphate [cytosol]. Biotin ABC transporter, encoded by k141_230_2.
- Benzaldehyde [cytosol] <=> Benzaldehyde [extracellular space]. Benzaldehyde transport, no gene assigned.
- ATP [cytosol] + Calcium [cytosol] + H2O [cytosol] => ADP [cytosol] + Calcium [extracellular space] + H+ [cytosol] + Phosphate [cytosol]. Calcium efflux  via ABC system (EC 3.6.3.8), encoded by k141_193_200.
- 2 Ferrocytochrome c C42H53FeN8O6S2 [cytosol] + Hydrogen peroxide [periplasm] => 2 Ferricytochrome c C42H52FeN8O6S2 [cytosol] + 2 H2O [periplasm]. Cytochrome c peroxidase, encoded by k141_47_1.
- ATP [cytosol] + Cadmium [cytosol] + H2O [cytosol] => ADP [cytosol] + Cadmium [extracellular space] + H+ [cytosol] + Phosphate [cytosol]. Cadmium transport out via ABC system (EC 3.6.3.3, 3.6.3.46), encoded by k141_350_21 or k141_526_89.
- ATP [cytosol] + Cellobiose [extracellular space] + H2O [cytosol] => ADP [cytosol] + Cellobiose [cytosol] + H+ [cytosol] + Phosphate [cytosol]. Cellobiose transport via ATP transporter, encoded by k141_193_42.
- ATP [cytosol] + Choline sulfate [extracellular space] + H2O [cytosol] => ADP [cytosol] + Choline sulfate [cytosol] + H+ [cytosol] + Phosphate [cytosol]. Choline sulfate transport in via ABC system, encoded by k141_581_10 or (k141_137_11 and k141_398_25).
- ATP [cytosol] + L-Cysteine [extracellular space] + H2O [cytosol] => ADP [cytosol] + L-Cysteine [cytosol] + H+ [cytosol] + Phosphate [cytosol]. L-cysteine transport via ABC system (EC 3.6.3.21), encoded by k141_193_42 or k141_193_489 or k141_41_4 or k141_456_3.
- Cytidine [extracellular space] + H+ [extracellular space] => Cytidine [cytosol] + H+ [cytosol]. Cytidine transport in via proton symport, encoded by k141_422_13 or k141_623_24.
- Chloride [extracellular space] <=> Chloride [cytosol]. Major Facilitator(MFS) TCDB:2.A.1.14.6, encoded by k141_154_13 or k141_334_3.
- D-Alanine [extracellular space] + H+ [extracellular space] => D-Alanine [cytosol] + H+ [cytosol]. D-alanine transport via proton symport, encoded by k141_350_64 or k141_434_35.
- Dodecanoate (n-C12:0) [periplasm] + H+ [periplasm] => Dodecanoate (n-C12:0) [cytosol] + H+ [cytosol]. Dodecanoate transport via proton symport, no gene assigned.
- Dextrin [extracellular space] + H+ [extracellular space] => Dextrin [cytosol] + H+ [cytosol]. Dextrin transport in via proton symport, no gene assigned.
- 5'-deoxyribose [cytosol] => 5'-deoxyribose [extracellular space]. 5-Deoxy-D-ribose transport by diffusion, no gene assigned.
- H+ [extracellular space] + D-Serine [extracellular space] => H+ [cytosol] + D-Serine [cytosol]. D-serine transport via proton symport, encoded by k141_350_64.
- ATP [cytosol] + Fe2+ [extracellular space] + H2O [cytosol] => ADP [cytosol] + Fe2+ [cytosol] + H+ [cytosol] + Phosphate [cytosol]. Iron (II) transport via ABC system, encoded by k141_526_193 or k141_541_40 or k141_63_15 or (k141_111_8 and k141_526_193) or (k141_541_40 and k141_63_15).
- ATP [cytosol] + Fe(III)dicitrate [extracellular space] + H2O [cytosol] => ADP [cytosol] + 2 Citrate [cytosol] + Iron (Fe3+) [cytosol] + H+ [cytosol] + Phosphate [cytosol]. Iron transport from ferric-dicitrate via ABC system, encoded by k141_111_8.
- ATP [cytosol] + Iron (Fe3+) [extracellular space] + H2O [cytosol] => ADP [cytosol] + Iron (Fe3+) [cytosol] + H+ [cytosol] + Phosphate [cytosol]. Iron (III) transport via ABC system (EC 3.6.3.30), encoded by k141_111_7 or k141_279_16 or k141_324_36 or k141_33_7 or k141_526_193 or k141_541_25 or (k141_111_7 and k141_324_36) or (k141_324_36 and k141_33_7) or (k141_324_36 and k141_526_193).
- ATP [cytosol] + 2 Citrate [extracellular space] + Iron (Fe3+) [extracellular space] + H2O [cytosol] => ADP [cytosol] + 2 Citrate [cytosol] + Iron (Fe3+) [cytosol] + H+ [cytosol] + Phosphate [cytosol]. Iron  III  dicitrate transport via ABC system, encoded by k141_155_13 or k141_488_4 or k141_541_25 or (k141_111_8 and k141_276_13) or (k141_111_8 and k141_488_4) or (k141_111_8 and k141_541_25).
- D-Fructose [periplasm] + H+ [periplasm] => D-Fructose [cytosol] + H+ [cytosol]. D-fructose transport in via proton symport (periplasm), encoded by k141_452_68.
- L-Fucose [extracellular space] <=> L-Fucose [cytosol]. L-Fucose transport (transport mechanism unknown - evidence from biolog data), no gene assigned.
- D Galactarate [extracellular space] + H+ [extracellular space] => D Galactarate [cytosol] + H+ [cytosol]. Galactarate transport in via proton symport, no gene assigned.
- ATP [cytosol] + Galactomannan(n=4 repeat units mannose, alpha-1,4 man) [extracellular space] + H2O [cytosol] => ADP [cytosol] + Galactomannan(n=4 repeat units mannose, alpha-1,4 man) [cytosol] + H+ [cytosol] + Phosphate [cytosol]. Galactomannan transport via ABC system, encoded by k141_474_33.
- ATP [cytosol] + Galactomannan(n=6 repeat units mannose, alpha-1,4 man) [extracellular space] + H2O [cytosol] => ADP [cytosol] + Galactomannan(n=6 repeat units mannose, alpha-1,4 man) [cytosol] + H+ [cytosol] + Phosphate [cytosol]. Galactomannan transport via ABC system, encoded by k141_474_33.
- D-Galacturonate [extracellular space] + H+ [extracellular space] => D-Galacturonate [cytosol] + H+ [cytosol]. D-galacturonate transport via proton symport, reversible, encoded by k141_505_15.
- D-Galactose [extracellular space] + H+ [extracellular space] => D-Galactose [cytosol] + H+ [cytosol]. D galactose transport in via proton symport, encoded by k141_336_1 or k141_398_17 or k141_422_1 or k141_452_68 or k141_77_1.
- ATP [cytosol] + Glucomannan (n=4 repeat units, glc beta-1,4 man) [extracellular space] + H2O [cytosol] => ADP [cytosol] + Glucomannan (n=4 repeat units, glc beta-1,4 man) [cytosol] + H+ [cytosol] + Phosphate [cytosol]. Glucomannan transport via ABC system, encoded by k141_474_33.
- ATP [cytosol] + Glucomannan (n=6 repeat units, glc beta-1,4 man) [extracellular space] + H2O [cytosol] => ADP [cytosol] + Glucomannan (n=6 repeat units, glc beta-1,4 man) [cytosol] + H+ [cytosol] + Phosphate [cytosol]. Glucomannan transport via ABC system, encoded by k141_474_33.
- D Gluconate [extracellular space] + H+ [extracellular space] => D Gluconate [cytosol] + H+ [cytosol]. D gluconate transport via proton symport, encoded by k141_166_166.
- D-Gluconate [extracellular space] + H+ [extracellular space] => D-Gluconate [cytosol] + H+ [cytosol]. D-gluconate transport via proton symport, reversible, encoded by k141_166_166 or k141_199_137.
- D-Glucuronate [extracellular space] + H+ [extracellular space] => D-Glucuronate [cytosol] + H+ [cytosol]. D-glucuronate transport via proton symport, reversible, encoded by k141_505_15.
- ATP [cytosol] + L-Glutamine [extracellular space] + H2O [cytosol] => ADP [cytosol] + L-Glutamine [cytosol] + H+ [cytosol] + Phosphate [cytosol]. L-glutamine transport via ABC system (EC 3.6.3.21), encoded by k141_193_42 or k141_193_489 or k141_217_71 or k141_29_77 or k141_350_26 or k141_350_54 or k141_456_3 or k141_474_33.
- ATP [cytosol] + Beta-1,3/1,4-glucan (Barley, n=6, Glc beta1->3,4 Glc) [extracellular space] + H2O [cytosol] => ADP [cytosol] + Beta-1,3/1,4-glucan (Barley, n=6, Glc beta1->3,4 Glc) [cytosol] + H+ [cytosol] + Phosphate [cytosol]. Glucan transport via ATP transporter, no gene assigned.
- ATP [cytosol] + Beta-1,3/1,4-glucan (Barley, n=4, Glc beta1->3,4 Glc) [extracellular space] + H2O [cytosol] => ADP [cytosol] + Beta-1,3/1,4-glucan (Barley, n=4, Glc beta1->3,4 Glc) [cytosol] + H+ [cytosol] + Phosphate [cytosol]. Glucan transport via ATP transporter, no gene assigned.
- ATP [cytosol] + L-Glutamate [extracellular space] + H2O [cytosol] => ADP [cytosol] + L-Glutamate [cytosol] + H+ [cytosol] + Phosphate [cytosol]. L-glutamate transport via ABC system (EC 3.6.3.21), encoded by k141_193_42 or k141_193_489 or k141_41_4 or k141_456_3 or k141_524_7.
- L-Glutamate [extracellular space] + H+ [extracellular space] => L-Glutamate [cytosol] + H+ [cytosol]. L glutamate transport via proton symport  reversible, encoded by k141_336_1.
- ATP [cytosol] + Glycine betaine [extracellular space] + H2O [cytosol] => ADP [cytosol] + Glycine betaine [cytosol] + H+ [cytosol] + Phosphate [cytosol]. Glycine betaine transport via ABC system, encoded by k141_398_25 or (k141_137_11 and k141_193_603) or (k141_137_11 and k141_398_25) or (k141_137_12 and k141_177_12 and k141_398_24) or (k141_398_23 and k141_398_24 and k141_398_25).
- ATP [cytosol] + Glycine [periplasm] + H2O [cytosol] => ADP [cytosol] + Glycine [cytosol] + H+ [cytosol] + Phosphate [cytosol]. Glycine transport via ABC system, encoded by k141_193_45 or k141_217_71.
- ATP [cytosol] + Reduced glutathione [extracellular space] + H2O [cytosol] => ADP [cytosol] + Reduced glutathione [cytosol] + H+ [cytosol] + Phosphate [cytosol]. Glutathione transport, encoded by k141_41_4 or k141_474_33.
- Hydrogen sulfide [cytosol] <=> Hydrogen sulfide [extracellular space]. H2s transport (diffusion), spontaneous (no gene).
- ATP [cytosol] + H2O [cytosol] + Bicarbonate [extracellular space] => ADP [cytosol] + H+ [cytosol] + Bicarbonate [cytosol] + Phosphate [cytosol]. Bicarbonate transport via ABC, encoded by k141_177_11 and k141_29_26.
- ATP [cytosol] + H2O [cytosol] + Protoheme [extracellular space] => ADP [cytosol] + H+ [cytosol] + Protoheme [cytosol] + Phosphate [cytosol]. Heme transport via ABC system (EC 3.6.3.41), encoded by k141_111_8.
- ATP [cytosol] + H2O [cytosol] + L-Histidine [extracellular space] => ADP [cytosol] + H+ [cytosol] + L-Histidine [cytosol] + Phosphate [cytosol]. L-histidine transport via ABC system (EC 3.6.3.21), encoded by k141_193_42 or k141_193_489 or k141_456_3 or k141_488_4.
- 4-Amino-5-hydroxymethyl-2-methylpyrimidine [extracellular space] + ATP [cytosol] + H2O [cytosol] => 4-Amino-5-hydroxymethyl-2-methylpyrimidine [cytosol] + ADP [cytosol] + H+ [cytosol] + Phosphate [cytosol]. Hydroxymethl pyrimidine phosphate ABC transport, encoded by k141_152_93.
- Sodium [extracellular space] + Succinate [extracellular space] => Sodium [cytosol] + Succinate [cytosol]. Na+/succinate symporter, encoded by k141_426_11.
- ATP [cytosol] + H2O [cytosol] + L-Isoleucine [extracellular space] => ADP [cytosol] + H+ [cytosol] + L-Isoleucine [cytosol] + Phosphate [cytosol]. L-isoleucine transport via ABC system, encoded by k141_193_42 or k141_193_45 or k141_193_489 or k141_456_3.
- ATP [cytosol] + H2O [cytosol] + Myo-Inositol [extracellular space] => ADP [cytosol] + H+ [cytosol] + Myo-Inositol [cytosol] + Phosphate [cytosol]. Inositol transport in via ABC transport, encoded by k141_279_27.
- H+ [extracellular space] + Myo-Inositol [extracellular space] => H+ [cytosol] + Myo-Inositol [cytosol]. Inositol transport in via proton symport, encoded by k141_422_1.
- H+ [extracellular space] + Inosine [extracellular space] => H+ [cytosol] + Inosine [cytosol]. Inosine transport in via proton symport, encoded by k141_422_13.
- ATP [cytosol] + H2O [cytosol] + L-Leucine [extracellular space] => ADP [cytosol] + H+ [cytosol] + L-Leucine [cytosol] + Phosphate [cytosol]. L-leucine transport via ABC system, encoded by k141_193_42 or k141_193_45 or k141_193_489 or k141_456_3.
- H+ [extracellular space] + L-Leucine [extracellular space] => H+ [cytosol] + L-Leucine [cytosol]. L leucine reversible transport via proton symport, encoded by k141_131_8.
- H+ [extracellular space] + Lipoate [extracellular space] => H+ [cytosol] + Lipoate [cytosol]. Lipoate transport via proton symport, encoded by k141_473_68.
- ATP [cytosol] + H2O [cytosol] + Laminaribiose [extracellular space] => ADP [cytosol] + H+ [cytosol] + Laminaribiose [cytosol] + Phosphate [cytosol]. Laminoribiose transport via ABC-transporter, no gene assigned.
- D-Malate [extracellular space] <=> D-Malate [cytosol]. D-Malate transport (transport mechanism unknown - evidence from biolog data), no gene assigned.
- 2 H+ [extracellular space] + L-Lactate [cytosol] + L-Malate [extracellular space] + Sodium [cytosol] => 2 H+ [cytosol] + L-Lactate [extracellular space] + L-Malate [cytosol] + Sodium [extracellular space]. Malate HNa lactate antiporter, encoded by k141_86_19 or k141_86_20.
- H+ [extracellular space] + L-Malate [extracellular space] => H+ [cytosol] + L-Malate [cytosol]. L malate reversible transport via proton symport, encoded by k141_193_477.
- L-Malate [extracellular space] + Sodium [extracellular space] => L-Malate [cytosol] + Sodium [cytosol]. Namalate symporter, encoded by k141_426_11.
- ATP [cytosol] + H2O [cytosol] + Mannobiose (beta-1,4) [extracellular space] => ADP [cytosol] + H+ [cytosol] + Mannobiose (beta-1,4) [cytosol] + Phosphate [cytosol]. Mannobiose transport via ABC transporter, encoded by k141_193_42.
- ATP [cytosol] + H2O [cytosol] + Mannotriose (beta-1,4) [extracellular space] => ADP [cytosol] + H+ [cytosol] + Mannotriose (beta-1,4) [cytosol] + Phosphate [cytosol]. Mannotriose transport via ABC transporter, encoded by k141_193_42.
- ATP [cytosol] + H2O [cytosol] + Mannotetraose [extracellular space] => ADP [cytosol] + H+ [cytosol] + Mannotetraose [cytosol] + Phosphate [cytosol]. Mannotetraose transport via ABC transporter, encoded by k141_193_42.
- ATP [cytosol] + H2O [cytosol] + L-Methionine Sulfoxide [extracellular space] => ADP [cytosol] + H+ [cytosol] + L-Methionine Sulfoxide [cytosol] + Phosphate [cytosol]. L-Methionine S-oxide transport via ABC system, encoded by k141_309_16.
- ATP [cytosol] + H2O [cytosol] + L-methionine-R-sulfoxide [extracellular space] => ADP [cytosol] + H+ [cytosol] + L-methionine-R-sulfoxide [cytosol] + Phosphate [cytosol]. L-Methionine R-oxide transport via ABC system, encoded by k141_309_16.
- ATP [cytosol] + H2O [cytosol] + L methionine R oxide [extracellular space] => ADP [cytosol] + H+ [cytosol] + L methionine R oxide [cytosol] + Phosphate [cytosol]. L methionine R oxide transport via ABC system, encoded by k141_350_54 or k141_581_10.
- ATP [cytosol] + H2O [cytosol] + L Methionine S oxide [extracellular space] => ADP [cytosol] + H+ [cytosol] + L Methionine S oxide [cytosol] + Phosphate [cytosol]. L methionine S oxide transport via ABC system, encoded by k141_350_54 or k141_581_10.
- ATP [cytosol] + H2O [cytosol] + L-Methionine [extracellular space] => ADP [cytosol] + H+ [cytosol] + L-Methionine [cytosol] + Phosphate [cytosol]. L-methionine transport via ABC system, encoded by k141_193_42 or k141_193_489 or k141_350_26 or k141_350_54 or k141_456_3 or k141_581_10 or k141_92_18 or (k141_309_16 and k141_350_26).
- Fumarate [extracellular space] + Sodium [extracellular space] => Fumarate [cytosol] + Sodium [cytosol]. Na+/fumarate symporter, encoded by k141_426_11.
- ATP [cytosol] + H2O [cytosol] + Methanesulfonate [extracellular space] => ADP [cytosol] + H+ [cytosol] + Methanesulfonate [cytosol] + Phosphate [cytosol]. Methanesulfonate transport via ABC system, encoded by k141_166_96.
- 4 H+ [cytosol] + Sodium [cytosol] + Nicotinamide adenine dinucleotide - reduced [cytosol] + Ubiquinone-8 [cytosol] => 3 H+ [periplasm] + Sodium [periplasm] + Nicotinamide adenine dinucleotide [cytosol] + Ubiquinol-8 [cytosol]. NADH: quinone oxidoreductas, NQR-type, encoded by k141_93_24 and k141_93_25 and k141_93_26 and k141_93_28 and k141_93_29.
- Potassium [periplasm] + Sodium [periplasm] => Potassium [cytosol] + Sodium [cytosol]. Potassium/sodium symport system (periplasm), encoded by k141_452_72.
- Potassium [extracellular space] <=> Potassium [cytosol]. Potassium transport via uniport (facilitated diffusion), encoded by k141_134_1 or k141_86_76.
- Potassium [cytosol] + Sodium [extracellular space] => Potassium [extracellular space] + Sodium [cytosol]. NAKtr, encoded by k141_414_16.
- ATP [cytosol] + H2O [cytosol] + Potassium [extracellular space] => ADP [cytosol] + H+ [cytosol] + Potassium [cytosol] + Phosphate [cytosol]. Potassium ABC transporter (EC 3.6.3.10, 3.6.3.12), encoded by k141_147_3 or k141_520_6 or k141_520_7 or k141_520_8 or (k141_324_217 and k141_520_7 and k141_520_8).
- 2 H+ [extracellular space] + Sodium [cytosol] => 2 H+ [cytosol] + Sodium [extracellular space]. Sodium proton antiporter (H:NA is 2), encoded by (k141_215_91 and k141_223_8) or (k141_215_91 and k141_86_19).
- H+ [periplasm] + Octadecenoate (n-C18:1) [periplasm] => H+ [cytosol] + Octadecenoate (n-C18:1) [cytosol]. Octadecenoate transport via proton symport, no gene assigned.
- Oxalate [extracellular space] <=> Oxalate [cytosol]. OXAt_1, no gene assigned.
- Pimelate [extracellular space] => Pimelate [cytosol]. PIMEtr, no gene assigned.
- ATP [cytosol] + H2O [cytosol] + Phosphate [extracellular space] => ADP [cytosol] + H+ [cytosol] + 2 Phosphate [cytosol]. Phosphate transport via ABC system (EC 3.6.3.27), encoded by k141_193_23 or k141_326_13 or k141_341_2 or k141_341_3 or k141_341_4 or (k141_193_23 and k141_193_24) or (k141_193_23 and k141_341_2) or (k141_193_23 and k141_193_24 and k141_341_2) or (k141_193_23 and k141_193_24 and k141_193_25 and k141_326_13) or (k141_193_23 and k141_193_24 and k141_326_13 and k141_341_2) or (k141_193_23 and k141_193_24 and k141_341_2 and k141_86_143).
- 3 Sodium [extracellular space] + Phosphate [extracellular space] => 3 Sodium [cytosol] + Phosphate [cytosol]. Phosphate transport in/out via three Na+ symporter, encoded by k141_379_22.
- H2O [cytosol] + Sodium [cytosol] + Diphosphate [cytosol] => H+ [cytosol] + Sodium [extracellular space] + 2 Phosphate [cytosol]. Inorganic diphosphatase (sodium translocation), encoded by k141_128_25 or k141_324_123.
- ATP [cytosol] + H2O [cytosol] + Diphosphate [extracellular space] => ADP [cytosol] + H+ [cytosol] + Phosphate [cytosol] + Diphosphate [cytosol]. Diphosphate transport in via ABC system, encoded by k141_193_23 and k141_193_24 and k141_193_25 and k141_326_13.
- ATP [cytosol] + H2O [cytosol] + L-Proline [extracellular space] => ADP [cytosol] + H+ [cytosol] + Phosphate [cytosol] + L-Proline [cytosol]. L-proline transport via ABC system, encoded by k141_193_42 or k141_193_489 or k141_456_3 or k141_557_13 or (k141_137_11 and k141_193_603) or (k141_137_11 and k141_398_25) or (k141_398_24 and k141_398_25) or (k141_398_23 and k141_398_24 and k141_398_25).
- ATP [cytosol] + H2O [cytosol] + Putrescine [extracellular space] => ADP [cytosol] + H+ [cytosol] + Phosphate [cytosol] + Putrescine [cytosol]. Putrescine transport via ABC system (EC 3.6.3.31), encoded by k141_279_16 or k141_309_18 or (k141_279_16 and k141_279_18 and k141_309_15) or (k141_279_16 and k141_279_18 and k141_309_17) or (k141_279_18 and k141_309_15 and k141_309_18) or (k141_279_16 and k141_279_18 and k141_309_15 and k141_309_17) or (k141_279_16 and k141_279_19 and k141_309_16 and k141_309_17).
- H+ [extracellular space] + Raffinose [extracellular space] => H+ [cytosol] + Raffinose [cytosol]. Raffinose transport in via proton symport, no gene assigned.
- H+ [extracellular space] + Riboflavin C17H20N4O6 [extracellular space] => H+ [cytosol] + Riboflavin C17H20N4O6 [cytosol]. Riboflavin transport in via proton symport, encoded by k141_230_2.
- ATP [cytosol] + H2O [cytosol] + L-Rhamnose [extracellular space] => ADP [cytosol] + H+ [cytosol] + Phosphate [cytosol] + L-Rhamnose [cytosol]. L-rhamnose transport (ATP-dependent), encoded by k141_474_33.
- ATP [cytosol] + H2O [cytosol] + L-Serine [periplasm] => ADP [cytosol] + H+ [cytosol] + Phosphate [cytosol] + L-Serine [cytosol]. L-serine transport via ABC system (periplasm), encoded by k141_193_45.
- ATP [cytosol] + H2O [cytosol] + Iron bound extracellular staphyloferrin A [extracellular space] => ADP [cytosol] + Fe2+ [cytosol] + H+ [cytosol] + Phosphate [cytosol] + Staphyloferrin A [cytosol]. Siderophore Mediated Iron Acquisition: Staphyloferrin B transport via ABC, encoded by k141_111_8 and k141_526_193.
- ATP [cytosol] + H2O [cytosol] + Staphyloferrin A [cytosol] => ADP [cytosol] + H+ [cytosol] + Phosphate [cytosol] + Staphyloferrin A [extracellular space]. Siderophore Mediated Iron Acquisition: Staphyloferrin A export, encoded by k141_111_8 and k141_526_193.
- H+ [extracellular space] + Sulfate [extracellular space] => H+ [cytosol] + Sulfate [cytosol]. Sulfate transport in via proton symport, encoded by k141_199_87.
- ATP [cytosol] + H2O [cytosol] + Spermidine [extracellular space] => ADP [cytosol] + H+ [cytosol] + Phosphate [cytosol] + Spermidine [cytosol]. Spermidine transport via ABC system (EC 3.6.3.31), encoded by k141_279_16 or k141_279_18 or (k141_279_16 and k141_279_18 and k141_309_15) or (k141_279_16 and k141_279_18 and k141_309_17) or (k141_279_18 and k141_309_15 and k141_309_18) or (k141_279_16 and k141_279_19 and k141_309_16 and k141_309_17).
- ATP [cytosol] + H2O [cytosol] + Sulfate [extracellular space] => ADP [cytosol] + H+ [cytosol] + Phosphate [cytosol] + Sulfate [cytosol]. Sulfate transport via ABC system (EC 3.6.3.25), encoded by k141_177_12 or k141_199_87 or k141_367_46 or k141_434_21 or k141_581_10.
- Sulfur [extracellular space] <=> Sulfur [cytosol]. Sulfur diffusion, spontaneous (no gene).
- ATP [cytosol] + H2O [cytosol] + Taurine [extracellular space] => ADP [cytosol] + H+ [cytosol] + Phosphate [cytosol] + Taurine [cytosol]. Taurine transport via ABC system (EC 3.6.3.36), encoded by k141_166_96 or k141_193_42 or k141_67_28 or (k141_557_13 and k141_557_14).
- H+ [extracellular space] + Thymidine [extracellular space] => H+ [cytosol] + Thymidine [cytosol]. Thymidine transport in via proton symport, encoded by k141_422_13 or k141_623_24.
- ATP [cytosol] + H2O [cytosol] + Thiamin [extracellular space] => ADP [cytosol] + H+ [cytosol] + Phosphate [cytosol] + Thiamin [cytosol]. Thiamine transport via ABC system, encoded by k141_152_93.
- H+ [extracellular space] + L-Threonine [extracellular space] => H+ [cytosol] + L-Threonine [cytosol]. L threonine reversible transport via proton symport, encoded by k141_434_186.
- ATP [cytosol] + H2O [cytosol] + Thiosulfate [extracellular space] => ADP [cytosol] + H+ [cytosol] + Phosphate [cytosol] + Thiosulfate [cytosol]. Thiosulfate transport via ABC system (EC 3.6.3.25), encoded by k141_177_12 or k141_367_46 or k141_581_10.
- H+ [extracellular space] + Urate [extracellular space] => H+ [cytosol] + Urate [cytosol]. Urate permease, encoded by k141_309_19 or k141_541_162.
- H+ [extracellular space] + Uracil [extracellular space] => H+ [cytosol] + Uracil [cytosol]. Uracil transport in via proton symport, encoded by k141_309_19 or k141_541_162.
- ATP [cytosol] + H2O [cytosol] + L-Valine [extracellular space] => ADP [cytosol] + H+ [cytosol] + Phosphate [cytosol] + L-Valine [cytosol]. L-valine transport via ABC system, encoded by k141_193_42 or k141_193_45 or k141_193_489 or k141_456_3.
- H+ [extracellular space] + L-Valine [extracellular space] => H+ [cytosol] + L-Valine [cytosol]. L valine reversible transport via proton symport, encoded by k141_131_8.
- H+ [extracellular space] + Xanthine [extracellular space] => H+ [cytosol] + Xanthine [cytosol]. Xanthine transport in via proton symport, encoded by k141_143_28 or k141_309_19 or k141_541_162.
- ATP [cytosol] + H2O [cytosol] + Xylotriose [extracellular space] => ADP [cytosol] + H+ [cytosol] + Phosphate [cytosol] + Xylotriose [cytosol]. Xylotriose ABC transport, encoded by k141_193_409.
- ATP [cytosol] + H2O [cytosol] + Xylan (4 backbone units, 1 glcur side chain) [extracellular space] => ADP [cytosol] + H+ [cytosol] + Phosphate [cytosol] + Xylan (4 backbone units, 1 glcur side chain) [cytosol]. Oligo-xylan ABC transport, encoded by k141_193_409 or k141_474_33.
- ATP [cytosol] + H2O [cytosol] + Xylobiose [extracellular space] => ADP [cytosol] + H+ [cytosol] + Phosphate [cytosol] + Xylobiose [cytosol]. Xylobiose ABC transport, encoded by k141_193_409.
- ATP [cytosol] + H2O [cytosol] + D-Xylose [extracellular space] => ADP [cytosol] + H+ [cytosol] + Phosphate [cytosol] + D-Xylose [cytosol]. D-xylose transport via ABC system, encoded by k141_166_169 or k141_193_409 or k141_474_33.
- H+ [extracellular space] + D-Xylose [extracellular space] => H+ [cytosol] + D-Xylose [cytosol]. D-xylose transport in via proton symport, encoded by k141_422_1 or k141_452_68.
- ATP [cytosol] + H2O [cytosol] + Zinc [extracellular space] => ADP [cytosol] + H+ [cytosol] + Phosphate [cytosol] + Zinc [cytosol]. Zinc transport via ABC system (EC 3.6.3.5), encoded by k141_199_148 or k141_350_21 or (k141_105_10 and k141_276_13) or (k141_199_148 and k141_199_218) or (k141_199_218 and k141_276_13) or (k141_105_10 and k141_199_147 and k141_276_13).
- Folate [extracellular space] => Folate [cytosol]. Facilitated diffusion, encoded by k141_230_2.
- R Acetoin [extracellular space] + ATP [cytosol] + H2O [cytosol] => R Acetoin [cytosol] + ADP [cytosol] + H+ [cytosol] + Phosphate [cytosol]. Acetoin transport via ABC system, encoded by k141_193_489 or (k141_166_170 and k141_524_7).
- R Acetoin [cytosol] + ATP [cytosol] + H2O [cytosol] => R Acetoin [extracellular space] + ADP [cytosol] + H+ [cytosol] + Phosphate [cytosol]. Acetoin efflux  via ABC system, encoded by k141_166_170 and k141_524_7.
- ATP [cytosol] + Choline [extracellular space] + H2O [cytosol] => ADP [cytosol] + Choline [cytosol] + H+ [cytosol] + Phosphate [cytosol]. Choline transport via ABC system, encoded by k141_398_25 or k141_581_10 or (k141_137_11 and k141_193_603) or (k141_137_11 and k141_398_25) or (k141_137_12 and k141_177_12 and k141_398_24).
- ATP [cytosol] + Choline [cytosol] + H2O [cytosol] => ADP [cytosol] + Choline [extracellular space] + H+ [cytosol] + Phosphate [cytosol]. T00114b, encoded by k141_137_11 and k141_193_603.
- Co2+ [cytosol] <=> Co2+ [extracellular space]. Cobalt (Co+2) transport via diffusion (extracellular to cytoplasm), encoded by k141_166_55 or k141_202_4 or k141_22_12 or k141_473_50 or k141_526_335.
- ATP [cytosol] + Co2+ [extracellular space] + H2O [cytosol] => ADP [cytosol] + Co2+ [cytosol] + H+ [cytosol] + Phosphate [cytosol]. Cobalt transport via ABC system, encoded by k141_230_2 or k141_474_33 or k141_541_193 or k141_80_59.
- ATP [cytosol] + Copper [extracellular space] + H2O [cytosol] => ADP [cytosol] + Copper [cytosol] + H+ [cytosol] + Phosphate [cytosol]. Copper transport via ABC system (EC 3.6.3.4), encoded by k141_525_3 or k141_526_89.
- ATP [cytosol] + Copper [cytosol] + H2O [cytosol] => ADP [cytosol] + Copper [extracellular space] + H+ [cytosol] + Phosphate [cytosol]. Copper export via ATPase (EC 3.6.3.4), encoded by k141_526_89.
- ATP [cytosol] + H2O [cytosol] + D-Methionine [extracellular space] => ADP [cytosol] + H+ [cytosol] + D-Methionine [cytosol] + Phosphate [cytosol]. D-methionine transport via ABC system, encoded by k141_350_26 or k141_350_54 or k141_581_10 or k141_92_18 or (k141_137_11 and k141_217_71) or (k141_309_16 and k141_398_25).
- H+ [extracellular space] + D-Methionine [cytosol] => H+ [cytosol] + D-Methionine [extracellular space]. Methionine antiporter, encoded by k141_155_8.
- ATP [cytosol] + H2O [cytosol] + Magnesium [extracellular space] => ADP [cytosol] + H+ [cytosol] + Magnesium [cytosol] + Phosphate [cytosol]. Magnesium transport via ABC system (EC 3.6.3.2), encoded by k141_473_50.
- Magnesium [cytosol] <=> Magnesium [extracellular space]. Magnesium transport in/out via permease (no H+), encoded by k141_166_55 or k141_202_4 or k141_22_12 or k141_398_40 or k141_473_50 or k141_526_335 or k141_86_150.
- ATP [cytosol] + H2O [cytosol] + Manganese [extracellular space] => ADP [cytosol] + H+ [cytosol] + Manganese [cytosol] + Phosphate [cytosol]. Manganese transport via ABC system (EC 3.6.3.35), encoded by k141_199_148 or k141_276_13 or k141_526_100 or (k141_199_218 and k141_276_13).
- 2 H+ [extracellular space] + Manganese [cytosol] => 2 H+ [cytosol] + Manganese [extracellular space]. Mn2t, encoded by k141_177_30.
- H+ [extracellular space] + Manganese [extracellular space] => H+ [cytosol] + Manganese [cytosol]. Manganese transport in via proton symport, encoded by k141_177_30.
- ATP [cytosol] + H2O [cytosol] + Molybdate [extracellular space] => ADP [cytosol] + H+ [cytosol] + Molybdate [cytosol] + Phosphate [cytosol]. Molybdate transport via ABC system (EC 3.6.3.29), encoded by k141_126_10 or k141_177_12 or k141_193_42 or k141_367_46 or k141_569_2.
- ATP [cytosol] + H2O [cytosol] + Molybdate [cytosol] => ADP [cytosol] + H+ [cytosol] + Molybdate [extracellular space] + Phosphate [cytosol]. T06232b (EC 3.6.3.29), encoded by k141_367_46.
- ATP [cytosol] + H2O [cytosol] + Nickel [extracellular space] => ADP [cytosol] + H+ [cytosol] + Nickel [cytosol] + Phosphate [cytosol]. Nickel transport via ABC system (EC 3.6.3.24), encoded by k141_41_4 or k141_541_3.
- Nickel [cytosol] <=> Nickel [extracellular space]. Nickel transport in/out via permease(noH+), encoded by k141_22_12.
- ATP [cytosol] + H2O [cytosol] + D-Ribose [extracellular space] => ADP [cytosol] + H+ [cytosol] + Phosphate [cytosol] + D-Ribose [cytosol]. D-ribose transport via ABC system (EC 3.6.3.17), encoded by k141_15_18 or k141_166_169 or k141_295_12 or k141_541_3 or (k141_456_17 and k141_584_5).
- ATP [cytosol] + H2O [cytosol] + D-Ribose [cytosol] => ADP [cytosol] + H+ [cytosol] + Phosphate [cytosol] + D-Ribose [extracellular space]. D ribose transport out via ABC system, encoded by k141_15_18.

Genes: k141_193_489, k141_166_170, k141_524_7, k141_422_13, k141_193_42, k141_193_45, k141_456_3, k141_398_64, k141_452_68, k141_193_477, k141_41_4, k141_230_2, k141_193_200, k141_47_1, k141_350_21, k141_526_89, k141_398_25, k141_581_10, k141_137_11, k141_193_603, k141_137_12, k141_177_12, k141_398_24, k141_166_55, k141_202_4, k141_22_12, k141_473_50, k141_526_335, k141_474_33, k141_541_193, k141_80_59, k141_623_24, k141_154_13, k141_334_3, k141_525_3, k141_350_64, k141_434_35, k141_526_193, k141_541_40, k141_63_15, k141_111_8, k141_111_7, k141_279_16, k141_324_36, k141_33_7, k141_541_25, k141_155_13, k141_488_4, k141_276_13, k141_505_15, k141_336_1, k141_398_17, k141_422_1, k141_77_1, k141_166_166, k141_199_137, k141_217_71, k141_29_77, k141_350_26, k141_350_54, k141_398_23, k141_177_11, k141_29_26, k141_152_93, k141_426_11, k141_279_27, k141_147_3, k141_520_6, k141_520_7, k141_520_8, k141_324_217, k141_134_1, k141_86_76, k141_131_8, k141_473_68, k141_86_19, k141_86_20, k141_92_18, k141_309_16, k141_155_8, k141_398_40, k141_86_150, k141_199_148, k141_526_100, k141_199_218, k141_177_30, k141_126_10, k141_367_46, k141_569_2, k141_166_96, k141_93_24, k141_93_25, k141_93_26, k141_93_28, k141_93_29, k141_452_72, k141_414_16, k141_215_91, k141_223_8, k141_541_3, k141_193_23, k141_326_13, k141_341_2, k141_341_3, k141_341_4, k141_193_24, k141_193_25, k141_86_143, k141_379_22, k141_128_25, k141_324_123, k141_557_13, k141_309_18, k141_279_18, k141_309_15, k141_309_17, k141_279_19, k141_15_18, k141_166_169, k141_295_12, k141_456_17, k141_584_5, k141_199_87, k141_434_21, k141_67_28, k141_557_14, k141_434_186, k141_309_19, k141_541_162, k141_143_28, k141_193_409, k141_105_10, k141_199_147